De Novo Triacylglycerol Biosynthesis TG(16:0/16:1(9Z)/18:1(9Z)) (SMP0085742, PW086761)

Organism: Caenorhabditis elegans
Category: Metabolic

Description:
A triglyceride (TG, triacylglycerol, TAG, or triacylglyceride) is an ester derived from glycerol and three fatty acids. Triglycerides are the main constituents of body fat in humans and other animals, as well as vegetable fat (Wikipedia). De novo biosynthesis of triglycerides is also known as the phosphatidic acid pathway. All membrane-localized enzymes are coloured dark green in the image. First, dihydroxyacetone phosphate (or glycerone phosphate) from glycolysis is used by the cytoplasmic enzyme glycerol-3-phosphate dehydrogenase [NAD(+)] to synthesize sn-glycerol 3-phosphate. Second, the mitochondrial outer membrane enzyme glycerol-3-phosphate acyltransferase esterifies an acyl-group to the sn-1 position of sn-glycerol 3-phosphate to form 1-acyl-sn-glycerol 3-phosphate (lysophosphatidic acid or LPA). The next three steps are localized to the endoplasmic reticulum membrane. The enzyme 1-acyl-sn-glycerol-3-phosphate acyltransferase converts LPA into phosphatidic acid (1,2-diacyl-sn-glycerol 3-phosphate) by esterifying an acyl-group to the sn-2 position of the glycerol backbone. Next, phosphatidate phosphatase catalyzes the conversion of phosphatidic acid into diacylglycerol. Last, the enzyme diacylglycerol O-acyltransferase synthesizes triacylglycerol from diacylglycerol and a fatty acyl-CoA.

Reactions and transport:
1. NADH + Dihydroxyacetone phosphate + Hydrogen Ion => NAD + Glycerol 3-phosphate; catalyst: Glycerol-3-phosphate dehydrogenase [NAD(+)], cytoplasmic (gpdh-2)
2. Palmityl-CoA + Glycerol 3-phosphate => Coenzyme A + LPA(16:0/0:0); catalyst: Probable glycerol-3-phosphate acyltransferase, mitochondrial (acl-6)
3. Transport: LPA(16:0/0:0) [Mitochondrial Outer Membrane] => LPA(16:0/0:0) [Endoplasmic Reticulum Membrane]
4. LPA(16:0/0:0) + Palmitoleyl-CoA => Coenzyme A + PA(16:0/16:1(9Z)); catalyst: Putative 1-acyl-sn-glycerol-3-phosphate acyltransferase acl-1 (acl-1)
5. Water + PA(16:0/16:1(9Z)) => DG(16:0/16:1(9Z)/0:0) + Phosphate; catalyst: LiPIN (Mammalian lipodystrophy associated) homolog (lpin-1)
6. Oleoyl-CoA + DG(16:0/16:1(9Z)/0:0) => Coenzyme A + TG(16:0/16:1(9Z)/18:1(9Z))[iso6]; catalyst: O-acyltransferase (mboa-2)

Linked pathways:
Glycolysis via Dihydroxyacetone phosphate

Proteins:
Probable glycerol-3-phosphate dehydrogenase 2 (gpdh-2, P34517); O-acyltransferase (mboa-2, Q9NCE1); LiPIN (Mammalian lipodystrophy associated) homolog (lpin-1, Q9XXT5); Putative 1-acyl-sn-glycerol-3-phosphate acyltransferase acl-1 (acl-1, Q93841); Probable glycerol-3-phosphate acyltransferase, mitochondrial (acl-6, Q22949)

Metabolites:
Coenzyme A; DG(16:0/16:1(9Z)/0:0); Dihydroxyacetone phosphate; Glycerol 3-phosphate; Hydrogen Ion; LPA(16:0/0:0); NAD; NADH; Oleoyl-CoA; PA(16:0/16:1(9Z)); Palmitoleyl-CoA; Palmityl-CoA; Phosphate; TG(16:0/16:1(9Z)/18:1(9Z))[iso6]; Water